Pantoea_sp_A4 (RamanLab/Metabolic-Modelling-of-the-ISS-Microbiome): Transport, Outer Membrane Porin
Organism: Pantoea sp. A4
5 reactions.
The model file names no subsystems; reactions are grouped by the subsystem or pathway that their identifiers have in BiGG, VMH, KEGG or MetaCyc, so a group may be only a fragment of its pathway.

reaction | equation | compartment | EC | gene rule | PMID
CO2 transporter via diffusion | CO2 [extracellular space] ⇌ CO2 [cytosol] | several | - | - | -
nark | Nitrite [extracellular space] → Nitrite [cytosol] | several | - | - | -
cobalt transport in/out via permease (no H+) | Co2+ [extracellular space] → Co2+ [cytosol] | several | - | - | -
Nicotinate transport (Plasma membrane) | Niacin [cytosol] → Niacin [extracellular space] | several | - | - | -
Nucleoside transport (GTP) | GTP [extracellular space] → GTP [cytosol] | several | - | - | -